Pathway: beta-Alanine metabolism - Massilia sp. NR 4-1
KEGG pathway mnr00410
Organism: Massilia sp. NR 4-1 (Prokaryotes > Bacteria > Betaproteobacteria > Massilia)
The steps and any description are KEGG's general ones. This genome's genes are matched to them by orthology.
Class: Metabolism > Metabolism of other amino acids

Pyrimidine degradation, uracil => beta-alanine, thymine => 3-aminoisobutanoate (module M00046, complete in this genome)
Step 1: Uracil <=> 5,6-Dihydrouracil. 5,6-Dihydrouracil + NAD+ <=> Uracil + NADH + H+ (R00977, EC 1.3.1.1). Catalysed by dihydropyrimidine dehydrogenase (NAD+) subunit PreT: ACZ75_13650; dihydropyrimidine dehydrogenase (NAD+) subunit PreA: ACZ75_13645.
Step 2: 5,6-Dihydrouracil <=> 3-Ureidopropionate. 5,6-Dihydrouracil + H2O <=> 3-Ureidopropionate (R02269, EC 3.5.2.2). Catalysed by dihydropyrimidinase: ACZ75_13635.
Step 3: 3-Ureidopropionate <=> beta-Alanine. 3-Ureidopropionate + H2O <=> beta-Alanine + CO2 + Ammonia (R00905, EC 3.5.1.6). Catalysed by beta-ureidopropionase / N-carbamoyl-L-amino-acid hydrolase: ACZ75_13615, ACZ75_13630.
Step 4: New starting compound: Thymine => (R)-5,6-Dihydrothymine. (R)-5,6-Dihydrothymine + NAD+ <=> Thymine + NADH + H+ (R11026, EC 1.3.1.1). Catalysed by dihydropyrimidine dehydrogenase (NAD+) subunit PreT: ACZ75_13650; dihydropyrimidine dehydrogenase (NAD+) subunit PreA: ACZ75_13645.
Step 5: (R)-5,6-Dihydrothymine => (R)-3-Ureidoisobutyrate. (R)-5,6-Dihydrothymine + H2O <=> (R)-3-Ureidoisobutyrate (R03055, EC 3.5.2.2). Catalysed by dihydropyrimidinase: ACZ75_13635.
Step 6: (R)-3-Ureidoisobutyrate => (R)-3-Amino-2-methylpropanoate. (R)-3-Ureidoisobutyrate + H2O <=> (R)-3-Amino-2-methylpropanoate + CO2 + Ammonia (R04666, EC 3.5.1.6). Catalysed by beta-ureidopropionase / N-carbamoyl-L-amino-acid hydrolase: ACZ75_13615, ACZ75_13630.

Further reactions
  Propanoyl-CoA <=> Propenoyl-CoA. Electron-transferring flavoprotein + Propanoyl-CoA <=> Reduced electron-transferring flavoprotein + Propenoyl-CoA (R04432, EC 1.3.8.1). Catalysed by butyryl-CoA dehydrogenase: ACZ75_19690.
  3-Oxopropanoate => Acetyl-CoA. 3-Oxopropanoate + CoA + NAD+ <=> Acetyl-CoA + CO2 + NADH + H+ (R00705, EC 1.2.1.18, 1.2.1.27). Catalysed by malonate-semialdehyde dehydrogenase (acetylating) / methylmalonate-semialdehyde dehydrogenase: ACZ75_07710, ACZ75_13655.
  3-Oxopropanoate => Acetyl-CoA. 3-Oxopropanoate + CoA + NADP+ <=> Acetyl-CoA + CO2 + NADPH + H+ (R00706, EC 1.2.1.18). Catalysed by malonate-semialdehyde dehydrogenase (acetylating) / methylmalonate-semialdehyde dehydrogenase: ACZ75_07710, ACZ75_13655.
  3-Oxopropanoate <=> beta-Alanine. L-Alanine + 3-Oxopropanoate <=> Pyruvate + beta-Alanine (R00907, EC 2.6.1.18). Catalysed by beta-alanine--pyruvate transaminase: ACZ75_13665.
  beta-Alanine => Pantothenate. ATP + (R)-Pantoate + beta-Alanine <=> AMP + Diphosphate + Pantothenate (R02473, EC 6.3.2.1). Catalysed by pantoate--beta-alanine ligase: ACZ75_01375.
  3-Aminopropanal => beta-Alanine. 3-Aminopropanal + NAD+ + H2O <=> beta-Alanine + NADH + H+ (R00904, EC 1.2.1.3). Catalysed by aldehyde dehydrogenase (NAD+): ACZ75_13735.
  4-Aminobutyraldehyde => 4-Aminobutanoate. 4-Aminobutyraldehyde + NAD+ + H2O <=> 4-Aminobutanoate + NADH + H+ (R02549, EC 1.2.1.3). Catalysed by aldehyde dehydrogenase (NAD+): ACZ75_13735.

Modules complete in this genome
  Pyrimidine degradation, uracil => beta-alanine, thymine => 3-aminoisobutanoate (M00046)
